Miscellaneous in Enterococcus faecalis TX0645
Subsystem of AGORA2 Enterococcus faecalis TX0645, a genome-scale metabolic model of Enterococcus faecalis TX0645, version 2.01. It holds 12 reactions and 19 genes.

reaction | equation | compartment | EC | gene rule | PMID
AMDH: Amide hydrolase | Amide + H2O <-> R total + Ammonium | cytosol | - | (HMPREF9513_RS12010 or HMPREF9513_RS14695) or (WP_002367364.1 or WP_002355428.1 or HMPREF9513_RS05245) | -
CSDPGS: cyclic 2,3-diphosphoglycerate synthase | 2,3-bisphosphonato-D-glycerate(5-) + ATP + H+ <-> ADP + Cyclic 2,3-bisphospho-D-glycerate + phosphate | cytosol | - | HMPREF9513_RS04565 or WP_002367570.1 | -
GLYALDPP: D-Glyceraldehyde 3-phosphate phosphatase | L-arginine + Glyceraldehyde 3-phosphate <-> H+ + L-N2-(2-Carboxyethyl)arginine + phosphate | cytosol | - | WP_002409855.1 or HMPREF9513_RS15865 or WP_002356562.1 or HMPREF9513_RS06835 | -
H2CO3D: Carboxylic Acid Dissociation | CO2 + H2O <-> H+ + Bicarbonate | cytosol | 4.2.1.1 | WP_002381850.1 | -
HMR_9520: S-Adenosyl-L-Methionine:tRNA Guanine N7-Methyltransferase; | tRNA-Containing-N7-Methylguanine + S-Adenosyl-L-homocysteine + H+ <-> tRNA-Guanine + S-Adenosyl-L-methionine | cytosol | 2.1.1.33 | WP_002409526.1 | -
OHNADOR: alcohol:NAD+ oxidoreductase | 2-Hydroxymethylnaphthalene + NAD+ <-> 2-Naphthaldehyde + H+ + NADH | cytosol | - | WP_002380965.1 or HMPREF9513_RS06400 or HMPREF9513_RS18280 or WP_002409953.1 | -
OHOR: alcohol:NAD+ oxidoreductase | 1-Hydroxymethylnaphthalene + NAD+ <-> 1-Naphthaldehyde + H+ + NADH | cytosol | - | HMPREF9513_RS06400 or HMPREF9513_RS18280 or WP_002409953.1 or WP_002380965.1 | -
POHNADOR: primary_alcohol:NAD+ oxidoreductase | Primary alcohol + NAD+ <-> Aldehyde + H+ + NADH | cytosol | - | WP_002409953.1 or HMPREF9513_RS18280 or HMPREF9513_RS06400 or WP_002380965.1 | -
PPH: [Acetyl-CoA carboxylase] phosphate phosphohydrolase | [Acetyl-CoA carboxylase] phosphate + H2O <-> [Acetyl-CoA carboxylase] + H+ + phosphate | cytosol | - | WP_002386277.1 | -
SOHOR: Secondary_alcohol:NAD+ oxidoreductase | Secondary alcohol + NAD+ <-> H+ + Ketone + NADH | cytosol | - | WP_002409953.1 or HMPREF9513_RS18280 or HMPREF9513_RS06400 or WP_002380965.1 | -
r0610: CTP:D-Tagatose 6-Phosphate 1-Phosphotransferase | D-tagatofuranose 6-phosphate(2-) + CTP <-> D-tagatofuranose 1,6-bisphosphate(4-) + CDP + H+ | cytosol | - | HMPREF9513_RS11225 | -
r0611: ITP:D-Tagatose 6-Phosphate 1-Phosphotransferase | D-tagatofuranose 6-phosphate(2-) + ITP(3-) <-> D-tagatofuranose 1,6-bisphosphate(4-) + H+ + IDP(3-) | cytosol | - | HMPREF9513_RS11225 | -

Genes: HMPREF9513_RS12010, HMPREF9513_RS14695, WP_002367364.1, WP_002355428.1, HMPREF9513_RS05245, HMPREF9513_RS04565, WP_002367570.1, WP_002409855.1, HMPREF9513_RS15865, WP_002356562.1, HMPREF9513_RS06835, WP_002381850.1, WP_002409526.1, WP_002380965.1, HMPREF9513_RS06400, HMPREF9513_RS18280, WP_002409953.1, WP_002386277.1, HMPREF9513_RS11225